Cell cycle - Caulobacter - Zymomonas mobilis subsp. mobilis NCIMB 11163
KEGG pathway zmn04112
Organism: Zymomonas mobilis subsp. mobilis NCIMB 11163 (Prokaryotes > Bacteria > Alphaproteobacteria > Zymomonas)
Projected from a reference pathway through KEGG orthologs, so not all of it need apply to this organism.
Class: Cellular Processes > Cell growth and death

Interactions and regulation (reference wiring, genes placed by orthology)
* Za10_0001 [dnaA] induces expression of Za10_0838 [gcrA] and Za10_0427 [dnaB].
* Za10_0838 [gcrA] induces expression of Za10_1799 [ctrA].
* Za10_0838 [gcrA] represses expression of Za10_0427 [dnaB].
* Za10_1799 [ctrA] induces expression of Za10_0968 [divK], Za10_0453 [ftsQ], Za10_0451 [ftsZ], Za10_0452 [ftsA], Za10_0458 [ftsW], Za10_0457 [murG] and Za10_0300 [ccrM].
* Za10_0968 [divK] inhibits Za10_0658 [cckA].
* Za10_0658 [cckA] activates Za10_0524 [chpT] by phosphorylation.
* Za10_0524 [chpT] activates Za10_1799 [ctrA] by phosphorylation.
* Za10_0865 [lon]/Za10_1377 [lon] inhibits Za10_0300 [ccrM].
* The complex of Za10_0352 [clpP] + Za10_0351 [clpX] inhibits Za10_1799 [ctrA].

Genes
* Za10_0865: ATP-dependent protease La [K01338; EC 3.4.21.53]
* Za10_1377: conserved hypothetical protein [K01338; EC 3.4.21.53]
* Za10_0352: ATP-dependent Clp protease, proteolytic subunit ClpP [K01358; EC 3.4.21.92]
* Za10_0001: chromosomal replication initiator protein [K02313]
* Za10_0427: replicative DNA helicase [K02314; EC 5.6.2.3]
* Za10_0457: UDP-N-acetylglucosamine--N-acetylmuramyl-(pentapeptide) pyrophosphoryl-undecaprenol N-acetylglucosamine transferase [K02563; EC 2.4.1.227]
* Za10_0451: cell division protein FtsZ [K03531]
* Za10_0351: ATP-dependent Clp protease ATP-binding subunit ClpX [K03544]
* Za10_0458: peptidoglycan glycosyltransferase [K03588; EC 2.4.99.28]
* Za10_0453: cell division protein FtsQ [K03589]
* Za10_0452: cell division protein FtsA [K03590]
* Za10_0968: two-component system, cell cycle response regulator DivK [K11443]
* Za10_0177: regulator of sigma E protease [K11749; EC 3.4.24.-]
* Za10_0300: DNA methylase N-4/N-6 domain protein [K13581; EC 2.1.1.72]
* Za10_0838: GcrA cell cycle regulator [K13583]
* Za10_1799: two-component system, cell cycle response regulator CtrA [K13584]
* Za10_0658: histidine kinase [K13587; EC 2.7.13.3]
* Za10_0524: histidine phosphotransferase ChpT [K13588]
